One subsystem of 1984871.0 (lanl/friendlyNets), a genome-scale metabolic model of Bifidobacterium vansinderenii: 17 reactions and 17 genes.
The model file names no subsystems; reactions are grouped by the subsystem or pathway that their identifiers have in BiGG, VMH, KEGG or MetaCyc, so a group may be only a fragment of its pathway.

1. NAD+ phosphohydrolase, EC 3.6.1.22, 3.6.1.9
   H2O + NAD => AMP + 2 H+ + Nicotinamide ribonucleotide  (cytosol)
   Genes: WP_093960695.1

2. Nicotinamide ribonucleotide phosphohydrolase, EC 3.1.3.5
   Nicotinamide ribonucleotide + H2O => N-Ribosylnicotinamide + Phosphate  (cytosol)
   Genes: WP_143248649.1 or WP_093960748.1

3. N-Ribosylnicotinamide:orthophosphate ribosyltransferase, EC 2.4.2.1
   Phosphate + N-Ribosylnicotinamide <=> H+ + Nicotinamide + Ribose 1-phosphate  (cytosol)
   Genes: WP_093961362.1

4. Nicotinamide amidohydrolase, EC 3.5.1.19, 3.5.1.4
   Nicotinamide + H2O => Niacin + NH3  (cytosol)
   Genes: WP_093961351.1

5. nicotinic acid mononucleotide pyrophosphorylase, EC 2.4.2.11, 6.3.4.21
   H2O + ATP + PRPP + Niacin => ADP + Phosphate + PPi + H+ + Nicotinate ribonucleotide  (cytosol)
   Genes: WP_093960216.1

6. Nicotinate D-ribonucleotide phosphohydrolase, EC 3.1.3.5
   Nicotinate ribonucleotide + H2O => Nicotinate D-ribonucleoside + Phosphate  (cytosol)
   Genes: WP_143248649.1 or WP_093960748.1 or WP_093961464.1

7. Nicotinate D-ribonucleoside:orthophosphate ribosyltransferase, EC 2.4.2.1
   Phosphate + Nicotinate D-ribonucleoside <=> H+ + Niacin + Ribose 1-phosphate  (cytosol)
   Genes: WP_093961362.1

8. Nicotinate D-ribonucleotide:diphosphate phosphoribosyltransferase, EC 2.4.2.11
   PPi + Nicotinate ribonucleotide <=> PRPP + Niacin  (cytosol)
   Genes: WP_093960216.1

9. Nicotinate-nucleotide:pyrophosphate phosphoribosyltransferase (carboxylating), EC 2.4.2.19
   H+ + PRPP + Quinolinate => CO2 + PPi + Nicotinate ribonucleotide  (cytosol)
   Genes: WP_093960086.1

10. Nicotinamide-D-ribonucleotide amidohydrolase, EC 3.5.1.42
   H2O + Nicotinamide ribonucleotide <=> NH3 + Nicotinate ribonucleotide  (cytosol)
   Genes: WP_093961369.1

11. ATP:nicotinamide-nucleotide adenylyltransferase, EC 2.7.7.1, 2.7.7.18
   ATP + Nicotinate ribonucleotide <=> Deamido-NAD + PPi  (cytosol)
   Genes: WP_093960505.1

12. deamido-NAD+:ammonia ligase (AMP-forming), EC 6.3.1.5, 6.3.5.1
   ATP + NH3 + Deamido-NAD => NAD + PPi + AMP + 2 H+  (cytosol)
   Genes: WP_093961416.1

13. ATP:nicotinamide-nucleotide adenylyltransferase, EC 2.7.7.1, 2.7.7.18
   ATP + Nicotinamide ribonucleotide => NAD + PPi  (cytosol)
   Genes: WP_093960505.1

14. NADPH:NAD+ oxidoreductase (B-specific), EC 1.6.1.1, 1.6.1.2, 1.6.1.3
   NAD + NADPH <=> NADH + NADP  (cytosol)
   Genes: WP_093959283.1 or WP_093959385.1 or WP_093959284.1

15. ATP:NAD+ 2'-phosphotransferase, EC 2.7.1.23
   ATP + NAD => NADP + ADP + H+  (cytosol)
   Genes: WP_093960520.1

16. L-aspartate:oxygen oxidoreductase, EC 1.4.3.16
   O2 + L-Aspartate => H2O2 + H+ + Iminoaspartate  (cytosol)
   Genes: WP_233133587.1

17. glycerone phosphate:iminosuccinate alkyltransferase (cyclizing), EC 2.5.1.72
   Glycerone-phosphate + Iminoaspartate => Quinolinate + 2 H2O + Phosphate  (cytosol)
   Genes: WP_093960085.1

Genes: WP_093960085.1, WP_143248649.1, WP_093960748.1, WP_093961464.1, WP_093961369.1, WP_093960086.1, WP_093961351.1, WP_093960505.1, WP_093961362.1, WP_093960216.1, WP_093960695.1, WP_093959283.1, WP_093959385.1, WP_093959284.1, WP_093960520.1, WP_233133587.1, WP_093961416.1

Subsystem: Nicotinate and nicotinamide metabolism